bin10.mdl (vicru93/Community-scale-metabolic-modelling-in-AD): Histidine metabolism
Organism: an organism or community that the file does not name
9 reactions.
The model file names no subsystems; reactions are grouped by the subsystem or pathway that their identifiers have in BiGG, VMH, KEGG or MetaCyc, so a group may be only a fragment of its pathway.

1. 1-(5-phospho-D-ribosyl)-ATP:diphosphate phospho-alpha-D-ribosyl-transferase, EC 2.4.2.17
   ATP + PRPP -> Phosphoribosyl-ATP + PPi + H+  (cytosol)

2. Phosphoribosyl-ATP pyrophosphohydrolase, EC 3.6.1.31
   H2O + Phosphoribosyl-ATP -> PPi + 2 H+ + Phosphoribosyl-AMP  (cytosol)

3. 1-(5-phospho-D-ribosyl)-AMP 1,6-hydrolase, EC 3.5.4.19
   Phosphoribosyl-AMP + H2O -> phosphoribosylformiminoaicar-phosphate  (cytosol)

4. N-(5'-Phospho-D-ribosylformimino)-5-amino-1- (5''-phospho-D-ribosyl)-4-imidazolecarboxamide ketol-isomerase, EC 5.3.1.16
   H+ + phosphoribosylformiminoaicar-phosphate -> phosphoribulosylformimino-AICAR-phosphate  (cytosol)

5. Imidazole-glycerol-3-phosphate synthase, EC 4.3.2.10, 4.1.3.-, 2.4.2.-
   L-Glutamine + phosphoribulosylformimino-AICAR-phosphate -> D-erythro-imidazol-glycerol-phosphate + AICAR + L-Glutamate + 2 H+  (cytosol)

6. 5-Amino-2-oxopentanoate:2-oxoglutarate aminotransferase, EC 2.6.1.9
   imidazole acetol-phosphate + L-Glutamate -> L-histidinol-phosphate + 2-Oxoglutarate  (cytosol)

7. L-Histidinol-phosphate phosphohydrolase, EC 3.1.3.15
   H2O + L-histidinol-phosphate -> L-Histidinol + Phosphate  (cytosol)

8. L-Histidinol:NAD+ oxidoreductase, EC 1.1.1.23
   H2O + 2 NAD + L-Histidinol -> 2 NADH + 3 H+ + L-Histidine  (cytosol)

9. D-erythro-1-(Imidazol-4-yl)glycerol 3-phosphate hydro-lyase, EC 4.2.1.19
   D-erythro-imidazol-glycerol-phosphate -> H2O + imidazole acetol-phosphate  (cytosol)